Reactions with no subsystem in Saccharomyces cerevisiae S288C (part 96 of 132)
Subsystem of modelSCE_Insulin (edkerk/pcSecYeastSpecies), a genome-scale metabolic model of Saccharomyces cerevisiae S288C. It holds 21258 reactions and 874 genes.

18301. r_YEL031W_peptide_translation
   4866 H2O + 2433 ATP + 2433 GTP + 93 Ala-tRNA(Ala) + 44 Arg-tRNA(Arg) + 46 Asn-tRNA(Asn) + 61 Asp-tRNA(Asp) + 13 Cys-tRNA(Cys) + 41 Gln-tRNA(Gln) + 75 Glu-tRNA(Glu) + 72 Gly-tRNA(Gly) + 21 His-tRNA(His) + 83 Ile-tRNA(Ile) + 136 Leu-tRNA(Leu) + 82 Lys-tRNA(Lys) + 32 Met-tRNA(Met) + 69 Phe-tRNA(Phe) + 63 Pro-tRNA(Pro) + 89 Ser-tRNA(Ser) + 68 Thr-tRNA(Thr) + 12 Trp-tRNA(Trp) + 35 Tyr-tRNA(Tyr) + 81 Val-tRNA(Val) → 4866 H+ + 4866 phosphate + 2433 ADP + 2433 GDP + 93 tRNA(Ala) + 44 tRNA(Arg) + 46 tRNA(Asn) + 61 tRNA(Asp) + 13 tRNA(Cys) + 41 tRNA(Gln) + 75 tRNA(Glu) + 72 tRNA(Gly) + 21 tRNA(His) + 83 tRNA(Ile) + 136 tRNA(Leu) + 82 tRNA(Lys) + 32 tRNA(Met) + 69 tRNA(Phe) + 63 tRNA(Pro) + 89 tRNA(Ser) + 68 tRNA(Thr) + 12 tRNA(Trp) + 35 tRNA(Tyr) + 81 tRNA(Val) + YEL031W_peptide  (cytoplasm)

18302. r_YEL038W_peptide_translation
   914 H2O + 457 ATP + 457 GTP + 18 Ala-tRNA(Ala) + 5 Arg-tRNA(Arg) + 11 Asn-tRNA(Asn) + 18 Asp-tRNA(Asp) + Cys-tRNA(Cys) + 14 Gln-tRNA(Gln) + 9 Glu-tRNA(Glu) + 15 Gly-tRNA(Gly) + 4 His-tRNA(His) + 15 Ile-tRNA(Ile) + 21 Leu-tRNA(Leu) + 17 Lys-tRNA(Lys) + 2 Met-tRNA(Met) + 10 Phe-tRNA(Phe) + 12 Pro-tRNA(Pro) + 16 Ser-tRNA(Ser) + 10 Thr-tRNA(Thr) + Trp-tRNA(Trp) + 13 Tyr-tRNA(Tyr) + 16 Val-tRNA(Val) → 914 H+ + 914 phosphate + 457 ADP + 457 GDP + 18 tRNA(Ala) + 5 tRNA(Arg) + 11 tRNA(Asn) + 18 tRNA(Asp) + tRNA(Cys) + 14 tRNA(Gln) + 9 tRNA(Glu) + 15 tRNA(Gly) + 4 tRNA(His) + 15 tRNA(Ile) + 21 tRNA(Leu) + 17 tRNA(Lys) + 2 tRNA(Met) + 10 tRNA(Phe) + 12 tRNA(Pro) + 16 tRNA(Ser) + 10 tRNA(Thr) + tRNA(Trp) + 13 tRNA(Tyr) + 16 tRNA(Val) + YEL038W_peptide  (cytoplasm)

18303. r_YEL039C_peptide_translation
   458 H2O + 229 ATP + 229 GTP + 8 Ala-tRNA(Ala) + 3 Arg-tRNA(Arg) + 7 Asn-tRNA(Asn) + 5 Asp-tRNA(Asp) + 2 Cys-tRNA(Cys) + 3 Gln-tRNA(Gln) + 6 Glu-tRNA(Glu) + 12 Gly-tRNA(Gly) + 3 His-tRNA(His) + 5 Ile-tRNA(Ile) + 5 Leu-tRNA(Leu) + 17 Lys-tRNA(Lys) + 5 Met-tRNA(Met) + 4 Phe-tRNA(Phe) + 5 Pro-tRNA(Pro) + 6 Ser-tRNA(Ser) + 9 Thr-tRNA(Thr) + Trp-tRNA(Trp) + 5 Tyr-tRNA(Tyr) + 3 Val-tRNA(Val) → 458 H+ + 458 phosphate + 229 ADP + 229 GDP + 8 tRNA(Ala) + 3 tRNA(Arg) + 7 tRNA(Asn) + 5 tRNA(Asp) + 2 tRNA(Cys) + 3 tRNA(Gln) + 6 tRNA(Glu) + 12 tRNA(Gly) + 3 tRNA(His) + 5 tRNA(Ile) + 5 tRNA(Leu) + 17 tRNA(Lys) + 5 tRNA(Met) + 4 tRNA(Phe) + 5 tRNA(Pro) + 6 tRNA(Ser) + 9 tRNA(Thr) + tRNA(Trp) + 5 tRNA(Tyr) + 3 tRNA(Val) + YEL039C_peptide  (cytoplasm)

18304. r_YEL041W_peptide_translation
   1986 H2O + 993 ATP + 993 GTP + 23 Ala-tRNA(Ala) + 27 Arg-tRNA(Arg) + 27 Asn-tRNA(Asn) + 35 Asp-tRNA(Asp) + 10 Cys-tRNA(Cys) + 11 Gln-tRNA(Gln) + 33 Glu-tRNA(Glu) + 23 Gly-tRNA(Gly) + 9 His-tRNA(His) + 36 Ile-tRNA(Ile) + 42 Leu-tRNA(Leu) + 31 Lys-tRNA(Lys) + 12 Met-tRNA(Met) + 23 Phe-tRNA(Phe) + 20 Pro-tRNA(Pro) + 45 Ser-tRNA(Ser) + 34 Thr-tRNA(Thr) + 5 Trp-tRNA(Trp) + 13 Tyr-tRNA(Tyr) + 37 Val-tRNA(Val) → 1986 H+ + 1986 phosphate + 993 ADP + 993 GDP + 23 tRNA(Ala) + 27 tRNA(Arg) + 27 tRNA(Asn) + 35 tRNA(Asp) + 10 tRNA(Cys) + 11 tRNA(Gln) + 33 tRNA(Glu) + 23 tRNA(Gly) + 9 tRNA(His) + 36 tRNA(Ile) + 42 tRNA(Leu) + 31 tRNA(Lys) + 12 tRNA(Met) + 23 tRNA(Phe) + 20 tRNA(Pro) + 45 tRNA(Ser) + 34 tRNA(Thr) + 5 tRNA(Trp) + 13 tRNA(Tyr) + 37 tRNA(Val) + YEL041W_peptide  (cytoplasm)

18305. r_YEL042W_peptide_translation
   2078 H2O + 1039 ATP + 1039 GTP + 32 Ala-tRNA(Ala) + 15 Arg-tRNA(Arg) + 25 Asn-tRNA(Asn) + 34 Asp-tRNA(Asp) + 11 Cys-tRNA(Cys) + 14 Gln-tRNA(Gln) + 31 Glu-tRNA(Glu) + 38 Gly-tRNA(Gly) + 9 His-tRNA(His) + 32 Ile-tRNA(Ile) + 52 Leu-tRNA(Leu) + 35 Lys-tRNA(Lys) + 9 Met-tRNA(Met) + 24 Phe-tRNA(Phe) + 33 Pro-tRNA(Pro) + 43 Ser-tRNA(Ser) + 32 Thr-tRNA(Thr) + 4 Trp-tRNA(Trp) + 16 Tyr-tRNA(Tyr) + 30 Val-tRNA(Val) → 2078 H+ + 2078 phosphate + 1039 ADP + 1039 GDP + 32 tRNA(Ala) + 15 tRNA(Arg) + 25 tRNA(Asn) + 34 tRNA(Asp) + 11 tRNA(Cys) + 14 tRNA(Gln) + 31 tRNA(Glu) + 38 tRNA(Gly) + 9 tRNA(His) + 32 tRNA(Ile) + 52 tRNA(Leu) + 35 tRNA(Lys) + 9 tRNA(Met) + 24 tRNA(Phe) + 33 tRNA(Pro) + 43 tRNA(Ser) + 32 tRNA(Thr) + 4 tRNA(Trp) + 16 tRNA(Tyr) + 30 tRNA(Val) + YEL042W_peptide  (cytoplasm)

18306. r_YEL046C_peptide_translation
   1554 H2O + 777 ATP + 777 GTP + 36 Ala-tRNA(Ala) + 16 Arg-tRNA(Arg) + 15 Asn-tRNA(Asn) + 22 Asp-tRNA(Asp) + 7 Cys-tRNA(Cys) + 12 Gln-tRNA(Gln) + 25 Glu-tRNA(Glu) + 27 Gly-tRNA(Gly) + 12 His-tRNA(His) + 24 Ile-tRNA(Ile) + 35 Leu-tRNA(Leu) + 23 Lys-tRNA(Lys) + 14 Met-tRNA(Met) + 11 Phe-tRNA(Phe) + 17 Pro-tRNA(Pro) + 24 Ser-tRNA(Ser) + 21 Thr-tRNA(Thr) + 3 Trp-tRNA(Trp) + 17 Tyr-tRNA(Tyr) + 27 Val-tRNA(Val) → 1554 H+ + 1554 phosphate + 777 ADP + 777 GDP + 36 tRNA(Ala) + 16 tRNA(Arg) + 15 tRNA(Asn) + 22 tRNA(Asp) + 7 tRNA(Cys) + 12 tRNA(Gln) + 25 tRNA(Glu) + 27 tRNA(Gly) + 12 tRNA(His) + 24 tRNA(Ile) + 35 tRNA(Leu) + 23 tRNA(Lys) + 14 tRNA(Met) + 11 tRNA(Phe) + 17 tRNA(Pro) + 24 tRNA(Ser) + 21 tRNA(Thr) + 3 tRNA(Trp) + 17 tRNA(Tyr) + 27 tRNA(Val) + YEL046C_peptide  (cytoplasm)

18307. r_YEL047C_peptide_translation
   1886 H2O + 943 ATP + 943 GTP + 34 Ala-tRNA(Ala) + 17 Arg-tRNA(Arg) + 26 Asn-tRNA(Asn) + 25 Asp-tRNA(Asp) + 5 Cys-tRNA(Cys) + 16 Gln-tRNA(Gln) + 31 Glu-tRNA(Glu) + 42 Gly-tRNA(Gly) + 9 His-tRNA(His) + 25 Ile-tRNA(Ile) + 52 Leu-tRNA(Leu) + 33 Lys-tRNA(Lys) + 10 Met-tRNA(Met) + 17 Phe-tRNA(Phe) + 17 Pro-tRNA(Pro) + 34 Ser-tRNA(Ser) + 28 Thr-tRNA(Thr) + 2 Trp-tRNA(Trp) + 8 Tyr-tRNA(Tyr) + 40 Val-tRNA(Val) → 1886 H+ + 1886 phosphate + 943 ADP + 943 GDP + 34 tRNA(Ala) + 17 tRNA(Arg) + 26 tRNA(Asn) + 25 tRNA(Asp) + 5 tRNA(Cys) + 16 tRNA(Gln) + 31 tRNA(Glu) + 42 tRNA(Gly) + 9 tRNA(His) + 25 tRNA(Ile) + 52 tRNA(Leu) + 33 tRNA(Lys) + 10 tRNA(Met) + 17 tRNA(Phe) + 17 tRNA(Pro) + 34 tRNA(Ser) + 28 tRNA(Thr) + 2 tRNA(Trp) + 8 tRNA(Tyr) + 40 tRNA(Val) + YEL047C_peptide  (cytoplasm)

18308. r_YEL051W_peptide_translation
   1030 H2O + 515 ATP + 515 GTP + 22 Ala-tRNA(Ala) + 21 Arg-tRNA(Arg) + 10 Asn-tRNA(Asn) + 15 Asp-tRNA(Asp) + 17 Gln-tRNA(Gln) + 27 Glu-tRNA(Glu) + 13 Gly-tRNA(Gly) + His-tRNA(His) + 15 Ile-tRNA(Ile) + 20 Leu-tRNA(Leu) + 19 Lys-tRNA(Lys) + 7 Met-tRNA(Met) + 9 Phe-tRNA(Phe) + 4 Pro-tRNA(Pro) + 14 Ser-tRNA(Ser) + 16 Thr-tRNA(Thr) + 8 Tyr-tRNA(Tyr) + 19 Val-tRNA(Val) → 1030 H+ + 1030 phosphate + 515 ADP + 515 GDP + 22 tRNA(Ala) + 21 tRNA(Arg) + 10 tRNA(Asn) + 15 tRNA(Asp) + 17 tRNA(Gln) + 27 tRNA(Glu) + 13 tRNA(Gly) + tRNA(His) + 15 tRNA(Ile) + 20 tRNA(Leu) + 19 tRNA(Lys) + 7 tRNA(Met) + 9 tRNA(Phe) + 4 tRNA(Pro) + 14 tRNA(Ser) + 16 tRNA(Thr) + 8 tRNA(Tyr) + 19 tRNA(Val) + YEL051W_peptide  (cytoplasm)

18309. r_YEL058W_peptide_translation
   2234 H2O + 1117 ATP + 1117 GTP + 41 Ala-tRNA(Ala) + 20 Arg-tRNA(Arg) + 20 Asn-tRNA(Asn) + 39 Asp-tRNA(Asp) + 12 Cys-tRNA(Cys) + 21 Gln-tRNA(Gln) + 32 Glu-tRNA(Glu) + 31 Gly-tRNA(Gly) + 15 His-tRNA(His) + 25 Ile-tRNA(Ile) + 61 Leu-tRNA(Leu) + 37 Lys-tRNA(Lys) + 11 Met-tRNA(Met) + 26 Phe-tRNA(Phe) + 19 Pro-tRNA(Pro) + 43 Ser-tRNA(Ser) + 37 Thr-tRNA(Thr) + 3 Trp-tRNA(Trp) + 22 Tyr-tRNA(Tyr) + 43 Val-tRNA(Val) → 2234 H+ + 2234 phosphate + 1117 ADP + 1117 GDP + 41 tRNA(Ala) + 20 tRNA(Arg) + 20 tRNA(Asn) + 39 tRNA(Asp) + 12 tRNA(Cys) + 21 tRNA(Gln) + 32 tRNA(Glu) + 31 tRNA(Gly) + 15 tRNA(His) + 25 tRNA(Ile) + 61 tRNA(Leu) + 37 tRNA(Lys) + 11 tRNA(Met) + 26 tRNA(Phe) + 19 tRNA(Pro) + 43 tRNA(Ser) + 37 tRNA(Thr) + 3 tRNA(Trp) + 22 tRNA(Tyr) + 43 tRNA(Val) + YEL058W_peptide  (cytoplasm)

18310. r_YEL063C_peptide_translation
   2366 H2O + 1183 ATP + 1183 GTP + 50 Ala-tRNA(Ala) + 22 Arg-tRNA(Arg) + 20 Asn-tRNA(Asn) + 19 Asp-tRNA(Asp) + 5 Cys-tRNA(Cys) + 12 Gln-tRNA(Gln) + 28 Glu-tRNA(Glu) + 49 Gly-tRNA(Gly) + 8 His-tRNA(His) + 57 Ile-tRNA(Ile) + 46 Leu-tRNA(Leu) + 29 Lys-tRNA(Lys) + 14 Met-tRNA(Met) + 50 Phe-tRNA(Phe) + 25 Pro-tRNA(Pro) + 41 Ser-tRNA(Ser) + 38 Thr-tRNA(Thr) + 16 Trp-tRNA(Trp) + 21 Tyr-tRNA(Tyr) + 41 Val-tRNA(Val) → 2366 H+ + 2366 phosphate + 1183 ADP + 1183 GDP + 50 tRNA(Ala) + 22 tRNA(Arg) + 20 tRNA(Asn) + 19 tRNA(Asp) + 5 tRNA(Cys) + 12 tRNA(Gln) + 28 tRNA(Glu) + 49 tRNA(Gly) + 8 tRNA(His) + 57 tRNA(Ile) + 46 tRNA(Leu) + 29 tRNA(Lys) + 14 tRNA(Met) + 50 tRNA(Phe) + 25 tRNA(Pro) + 41 tRNA(Ser) + 38 tRNA(Thr) + 16 tRNA(Trp) + 21 tRNA(Tyr) + 41 tRNA(Val) + YEL063C_peptide  (cytoplasm)

18311. r_YEL066W_peptide_translation
   722 H2O + 361 ATP + 361 GTP + 14 Ala-tRNA(Ala) + 8 Arg-tRNA(Arg) + 8 Asn-tRNA(Asn) + 10 Asp-tRNA(Asp) + 3 Gln-tRNA(Gln) + 14 Glu-tRNA(Glu) + 9 Gly-tRNA(Gly) + 5 His-tRNA(His) + 5 Ile-tRNA(Ile) + 11 Leu-tRNA(Leu) + 16 Lys-tRNA(Lys) + 6 Met-tRNA(Met) + 7 Phe-tRNA(Phe) + 10 Pro-tRNA(Pro) + 5 Ser-tRNA(Ser) + 15 Thr-tRNA(Thr) + 5 Trp-tRNA(Trp) + 11 Tyr-tRNA(Tyr) + 18 Val-tRNA(Val) → 722 H+ + 722 phosphate + 361 ADP + 361 GDP + 14 tRNA(Ala) + 8 tRNA(Arg) + 8 tRNA(Asn) + 10 tRNA(Asp) + 3 tRNA(Gln) + 14 tRNA(Glu) + 9 tRNA(Gly) + 5 tRNA(His) + 5 tRNA(Ile) + 11 tRNA(Leu) + 16 tRNA(Lys) + 6 tRNA(Met) + 7 tRNA(Phe) + 10 tRNA(Pro) + 5 tRNA(Ser) + 15 tRNA(Thr) + 5 tRNA(Trp) + 11 tRNA(Tyr) + 18 tRNA(Val) + YEL066W_peptide  (cytoplasm)

18312. r_YEL069C_peptide_translation
   2262 H2O + 1131 ATP + 1131 GTP + 36 Ala-tRNA(Ala) + 19 Arg-tRNA(Arg) + 17 Asn-tRNA(Asn) + 21 Asp-tRNA(Asp) + 14 Cys-tRNA(Cys) + 13 Gln-tRNA(Gln) + 27 Glu-tRNA(Glu) + 53 Gly-tRNA(Gly) + 6 His-tRNA(His) + 48 Ile-tRNA(Ile) + 53 Leu-tRNA(Leu) + 29 Lys-tRNA(Lys) + 17 Met-tRNA(Met) + 40 Phe-tRNA(Phe) + 22 Pro-tRNA(Pro) + 44 Ser-tRNA(Ser) + 25 Thr-tRNA(Thr) + 13 Trp-tRNA(Trp) + 25 Tyr-tRNA(Tyr) + 43 Val-tRNA(Val) → 2262 H+ + 2262 phosphate + 1131 ADP + 1131 GDP + 36 tRNA(Ala) + 19 tRNA(Arg) + 17 tRNA(Asn) + 21 tRNA(Asp) + 14 tRNA(Cys) + 13 tRNA(Gln) + 27 tRNA(Glu) + 53 tRNA(Gly) + 6 tRNA(His) + 48 tRNA(Ile) + 53 tRNA(Leu) + 29 tRNA(Lys) + 17 tRNA(Met) + 40 tRNA(Phe) + 22 tRNA(Pro) + 44 tRNA(Ser) + 25 tRNA(Thr) + 13 tRNA(Trp) + 25 tRNA(Tyr) + 43 tRNA(Val) + YEL069C_peptide  (cytoplasm)

18313. r_YEL070W_peptide_translation
   2014 H2O + 1007 ATP + 1007 GTP + 36 Ala-tRNA(Ala) + 20 Arg-tRNA(Arg) + 18 Asn-tRNA(Asn) + 33 Asp-tRNA(Asp) + 7 Cys-tRNA(Cys) + 11 Gln-tRNA(Gln) + 33 Glu-tRNA(Glu) + 30 Gly-tRNA(Gly) + 13 His-tRNA(His) + 27 Ile-tRNA(Ile) + 47 Leu-tRNA(Leu) + 36 Lys-tRNA(Lys) + 21 Met-tRNA(Met) + 14 Phe-tRNA(Phe) + 31 Pro-tRNA(Pro) + 22 Ser-tRNA(Ser) + 32 Thr-tRNA(Thr) + 6 Trp-tRNA(Trp) + 24 Tyr-tRNA(Tyr) + 42 Val-tRNA(Val) → 2014 H+ + 2014 phosphate + 1007 ADP + 1007 GDP + 36 tRNA(Ala) + 20 tRNA(Arg) + 18 tRNA(Asn) + 33 tRNA(Asp) + 7 tRNA(Cys) + 11 tRNA(Gln) + 33 tRNA(Glu) + 30 tRNA(Gly) + 13 tRNA(His) + 27 tRNA(Ile) + 47 tRNA(Leu) + 36 tRNA(Lys) + 21 tRNA(Met) + 14 tRNA(Phe) + 31 tRNA(Pro) + 22 tRNA(Ser) + 32 tRNA(Thr) + 6 tRNA(Trp) + 24 tRNA(Tyr) + 42 tRNA(Val) + YEL070W_peptide  (cytoplasm)

18314. r_YEL071W_peptide_translation
   1990 H2O + 995 ATP + 995 GTP + 34 Ala-tRNA(Ala) + 17 Arg-tRNA(Arg) + 32 Asn-tRNA(Asn) + 35 Asp-tRNA(Asp) + 6 Cys-tRNA(Cys) + 12 Gln-tRNA(Gln) + 26 Glu-tRNA(Glu) + 36 Gly-tRNA(Gly) + 14 His-tRNA(His) + 30 Ile-tRNA(Ile) + 47 Leu-tRNA(Leu) + 40 Lys-tRNA(Lys) + 12 Met-tRNA(Met) + 24 Phe-tRNA(Phe) + 20 Pro-tRNA(Pro) + 34 Ser-tRNA(Ser) + 20 Thr-tRNA(Thr) + 3 Trp-tRNA(Trp) + 19 Tyr-tRNA(Tyr) + 36 Val-tRNA(Val) → 1990 H+ + 1990 phosphate + 995 ADP + 995 GDP + 34 tRNA(Ala) + 17 tRNA(Arg) + 32 tRNA(Asn) + 35 tRNA(Asp) + 6 tRNA(Cys) + 12 tRNA(Gln) + 26 tRNA(Glu) + 36 tRNA(Gly) + 14 tRNA(His) + 30 tRNA(Ile) + 47 tRNA(Leu) + 40 tRNA(Lys) + 12 tRNA(Met) + 24 tRNA(Phe) + 20 tRNA(Pro) + 34 tRNA(Ser) + 20 tRNA(Thr) + 3 tRNA(Trp) + 19 tRNA(Tyr) + 36 tRNA(Val) + YEL071W_peptide  (cytoplasm)

18315. r_YER003C_peptide_translation
   1722 H2O + 861 ATP + 861 GTP + 32 Ala-tRNA(Ala) + 15 Arg-tRNA(Arg) + 22 Asn-tRNA(Asn) + 31 Asp-tRNA(Asp) + 5 Cys-tRNA(Cys) + 19 Gln-tRNA(Gln) + 31 Glu-tRNA(Glu) + 24 Gly-tRNA(Gly) + 11 His-tRNA(His) + 26 Ile-tRNA(Ile) + 36 Leu-tRNA(Leu) + 37 Lys-tRNA(Lys) + 11 Met-tRNA(Met) + 25 Phe-tRNA(Phe) + 28 Pro-tRNA(Pro) + 30 Ser-tRNA(Ser) + 13 Thr-tRNA(Thr) + 2 Trp-tRNA(Trp) + 11 Tyr-tRNA(Tyr) + 21 Val-tRNA(Val) → 1722 H+ + 1722 phosphate + 861 ADP + 861 GDP + 32 tRNA(Ala) + 15 tRNA(Arg) + 22 tRNA(Asn) + 31 tRNA(Asp) + 5 tRNA(Cys) + 19 tRNA(Gln) + 31 tRNA(Glu) + 24 tRNA(Gly) + 11 tRNA(His) + 26 tRNA(Ile) + 36 tRNA(Leu) + 37 tRNA(Lys) + 11 tRNA(Met) + 25 tRNA(Phe) + 28 tRNA(Pro) + 30 tRNA(Ser) + 13 tRNA(Thr) + 2 tRNA(Trp) + 11 tRNA(Tyr) + 21 tRNA(Val) + YER003C_peptide  (cytoplasm)

18316. r_YER005W_peptide_translation
   2526 H2O + 1263 ATP + 1263 GTP + 33 Ala-tRNA(Ala) + 35 Arg-tRNA(Arg) + 36 Asn-tRNA(Asn) + 49 Asp-tRNA(Asp) + 11 Cys-tRNA(Cys) + 24 Gln-tRNA(Gln) + 33 Glu-tRNA(Glu) + 42 Gly-tRNA(Gly) + 17 His-tRNA(His) + 40 Ile-tRNA(Ile) + 57 Leu-tRNA(Leu) + 35 Lys-tRNA(Lys) + 14 Met-tRNA(Met) + 45 Phe-tRNA(Phe) + 26 Pro-tRNA(Pro) + 57 Ser-tRNA(Ser) + 27 Thr-tRNA(Thr) + 11 Trp-tRNA(Trp) + 18 Tyr-tRNA(Tyr) + 21 Val-tRNA(Val) → 2526 H+ + 2526 phosphate + 1263 ADP + 1263 GDP + 33 tRNA(Ala) + 35 tRNA(Arg) + 36 tRNA(Asn) + 49 tRNA(Asp) + 11 tRNA(Cys) + 24 tRNA(Gln) + 33 tRNA(Glu) + 42 tRNA(Gly) + 17 tRNA(His) + 40 tRNA(Ile) + 57 tRNA(Leu) + 35 tRNA(Lys) + 14 tRNA(Met) + 45 tRNA(Phe) + 26 tRNA(Pro) + 57 tRNA(Ser) + 27 tRNA(Thr) + 11 tRNA(Trp) + 18 tRNA(Tyr) + 21 tRNA(Val) + YER005W_peptide  (cytoplasm)

18317. r_YER010C_peptide_translation
   942 H2O + 471 ATP + 471 GTP + 14 Ala-tRNA(Ala) + 9 Arg-tRNA(Arg) + 13 Asn-tRNA(Asn) + 15 Asp-tRNA(Asp) + 3 Cys-tRNA(Cys) + 12 Gln-tRNA(Gln) + 6 Glu-tRNA(Glu) + 16 Gly-tRNA(Gly) + 4 His-tRNA(His) + 21 Ile-tRNA(Ile) + 19 Leu-tRNA(Leu) + 12 Lys-tRNA(Lys) + 4 Met-tRNA(Met) + 7 Phe-tRNA(Phe) + 16 Pro-tRNA(Pro) + 17 Ser-tRNA(Ser) + 15 Thr-tRNA(Thr) + 10 Tyr-tRNA(Tyr) + 22 Val-tRNA(Val) → 942 H+ + 942 phosphate + 471 ADP + 471 GDP + 14 tRNA(Ala) + 9 tRNA(Arg) + 13 tRNA(Asn) + 15 tRNA(Asp) + 3 tRNA(Cys) + 12 tRNA(Gln) + 6 tRNA(Glu) + 16 tRNA(Gly) + 4 tRNA(His) + 21 tRNA(Ile) + 19 tRNA(Leu) + 12 tRNA(Lys) + 4 tRNA(Met) + 7 tRNA(Phe) + 16 tRNA(Pro) + 17 tRNA(Ser) + 15 tRNA(Thr) + 10 tRNA(Tyr) + 22 tRNA(Val) + YER010C_peptide  (cytoplasm)

18318. r_YER014W_peptide_translation
   2162 H2O + 1081 ATP + 1081 GTP + 23 Ala-tRNA(Ala) + 24 Arg-tRNA(Arg) + 37 Asn-tRNA(Asn) + 33 Asp-tRNA(Asp) + 7 Cys-tRNA(Cys) + 16 Gln-tRNA(Gln) + 22 Glu-tRNA(Glu) + 46 Gly-tRNA(Gly) + 7 His-tRNA(His) + 32 Ile-tRNA(Ile) + 61 Leu-tRNA(Leu) + 48 Lys-tRNA(Lys) + 15 Met-tRNA(Met) + 20 Phe-tRNA(Phe) + 27 Pro-tRNA(Pro) + 38 Ser-tRNA(Ser) + 31 Thr-tRNA(Thr) + 4 Trp-tRNA(Trp) + 15 Tyr-tRNA(Tyr) + 34 Val-tRNA(Val) → 2162 H+ + 2162 phosphate + 1081 ADP + 1081 GDP + 23 tRNA(Ala) + 24 tRNA(Arg) + 37 tRNA(Asn) + 33 tRNA(Asp) + 7 tRNA(Cys) + 16 tRNA(Gln) + 22 tRNA(Glu) + 46 tRNA(Gly) + 7 tRNA(His) + 32 tRNA(Ile) + 61 tRNA(Leu) + 48 tRNA(Lys) + 15 tRNA(Met) + 20 tRNA(Phe) + 27 tRNA(Pro) + 38 tRNA(Ser) + 31 tRNA(Thr) + 4 tRNA(Trp) + 15 tRNA(Tyr) + 34 tRNA(Val) + YER014W_peptide  (cytoplasm)

18319. r_YER015W_peptide_translation
   2982 H2O + 1491 ATP + 1491 GTP + 48 Ala-tRNA(Ala) + 35 Arg-tRNA(Arg) + 36 Asn-tRNA(Asn) + 43 Asp-tRNA(Asp) + 13 Cys-tRNA(Cys) + 17 Gln-tRNA(Gln) + 45 Glu-tRNA(Glu) + 43 Gly-tRNA(Gly) + 13 His-tRNA(His) + 51 Ile-tRNA(Ile) + 78 Leu-tRNA(Leu) + 55 Lys-tRNA(Lys) + 13 Met-tRNA(Met) + 42 Phe-tRNA(Phe) + 38 Pro-tRNA(Pro) + 54 Ser-tRNA(Ser) + 47 Thr-tRNA(Thr) + 5 Trp-tRNA(Trp) + 25 Tyr-tRNA(Tyr) + 44 Val-tRNA(Val) → 2982 H+ + 2982 phosphate + 1491 ADP + 1491 GDP + 48 tRNA(Ala) + 35 tRNA(Arg) + 36 tRNA(Asn) + 43 tRNA(Asp) + 13 tRNA(Cys) + 17 tRNA(Gln) + 45 tRNA(Glu) + 43 tRNA(Gly) + 13 tRNA(His) + 51 tRNA(Ile) + 78 tRNA(Leu) + 55 tRNA(Lys) + 13 tRNA(Met) + 42 tRNA(Phe) + 38 tRNA(Pro) + 54 tRNA(Ser) + 47 tRNA(Thr) + 5 tRNA(Trp) + 25 tRNA(Tyr) + 44 tRNA(Val) + YER015W_peptide  (cytoplasm)

18320. r_YER019W_peptide_translation
   1914 H2O + 957 ATP + 957 GTP + 40 Ala-tRNA(Ala) + 29 Arg-tRNA(Arg) + 16 Asn-tRNA(Asn) + 27 Asp-tRNA(Asp) + 10 Cys-tRNA(Cys) + 20 Gln-tRNA(Gln) + 25 Glu-tRNA(Glu) + 27 Gly-tRNA(Gly) + 16 His-tRNA(His) + 32 Ile-tRNA(Ile) + 50 Leu-tRNA(Leu) + 23 Lys-tRNA(Lys) + 7 Met-tRNA(Met) + 21 Phe-tRNA(Phe) + 17 Pro-tRNA(Pro) + 39 Ser-tRNA(Ser) + 27 Thr-tRNA(Thr) + 10 Trp-tRNA(Trp) + 18 Tyr-tRNA(Tyr) + 24 Val-tRNA(Val) → 1914 H+ + 1914 phosphate + 957 ADP + 957 GDP + 40 tRNA(Ala) + 29 tRNA(Arg) + 16 tRNA(Asn) + 27 tRNA(Asp) + 10 tRNA(Cys) + 20 tRNA(Gln) + 25 tRNA(Glu) + 27 tRNA(Gly) + 16 tRNA(His) + 32 tRNA(Ile) + 50 tRNA(Leu) + 23 tRNA(Lys) + 7 tRNA(Met) + 21 tRNA(Phe) + 17 tRNA(Pro) + 39 tRNA(Ser) + 27 tRNA(Thr) + 10 tRNA(Trp) + 18 tRNA(Tyr) + 24 tRNA(Val) + YER019W_peptide  (cytoplasm)

18321. r_YER023W_peptide_translation
   1150 H2O + 575 ATP + 575 GTP + 28 Ala-tRNA(Ala) + 2 Arg-tRNA(Arg) + 9 Asn-tRNA(Asn) + 7 Asp-tRNA(Asp) + 7 Cys-tRNA(Cys) + 11 Gln-tRNA(Gln) + 23 Glu-tRNA(Glu) + 26 Gly-tRNA(Gly) + 4 His-tRNA(His) + 13 Ile-tRNA(Ile) + 28 Leu-tRNA(Leu) + 22 Lys-tRNA(Lys) + 10 Met-tRNA(Met) + 4 Phe-tRNA(Phe) + 12 Pro-tRNA(Pro) + 23 Ser-tRNA(Ser) + 18 Thr-tRNA(Thr) + Trp-tRNA(Trp) + 9 Tyr-tRNA(Tyr) + 30 Val-tRNA(Val) → 1150 H+ + 1150 phosphate + 575 ADP + 575 GDP + 28 tRNA(Ala) + 2 tRNA(Arg) + 9 tRNA(Asn) + 7 tRNA(Asp) + 7 tRNA(Cys) + 11 tRNA(Gln) + 23 tRNA(Glu) + 26 tRNA(Gly) + 4 tRNA(His) + 13 tRNA(Ile) + 28 tRNA(Leu) + 22 tRNA(Lys) + 10 tRNA(Met) + 4 tRNA(Phe) + 12 tRNA(Pro) + 23 tRNA(Ser) + 18 tRNA(Thr) + tRNA(Trp) + 9 tRNA(Tyr) + 30 tRNA(Val) + YER023W_peptide  (cytoplasm)

18322. r_YER024W_peptide_translation
   3698 H2O + 1849 ATP + 1849 GTP + 50 Ala-tRNA(Ala) + 48 Arg-tRNA(Arg) + 51 Asn-tRNA(Asn) + 75 Asp-tRNA(Asp) + 9 Cys-tRNA(Cys) + 35 Gln-tRNA(Gln) + 49 Glu-tRNA(Glu) + 50 Gly-tRNA(Gly) + 27 His-tRNA(His) + 57 Ile-tRNA(Ile) + 82 Leu-tRNA(Leu) + 58 Lys-tRNA(Lys) + 15 Met-tRNA(Met) + 39 Phe-tRNA(Phe) + 39 Pro-tRNA(Pro) + 94 Ser-tRNA(Ser) + 62 Thr-tRNA(Thr) + 7 Trp-tRNA(Trp) + 25 Tyr-tRNA(Tyr) + 52 Val-tRNA(Val) → 3698 H+ + 3698 phosphate + 1849 ADP + 1849 GDP + 50 tRNA(Ala) + 48 tRNA(Arg) + 51 tRNA(Asn) + 75 tRNA(Asp) + 9 tRNA(Cys) + 35 tRNA(Gln) + 49 tRNA(Glu) + 50 tRNA(Gly) + 27 tRNA(His) + 57 tRNA(Ile) + 82 tRNA(Leu) + 58 tRNA(Lys) + 15 tRNA(Met) + 39 tRNA(Phe) + 39 tRNA(Pro) + 94 tRNA(Ser) + 62 tRNA(Thr) + 7 tRNA(Trp) + 25 tRNA(Tyr) + 52 tRNA(Val) + YER024W_peptide  (cytoplasm)

18323. r_YER026C_peptide_translation
   1110 H2O + 555 ATP + 555 GTP + 19 Ala-tRNA(Ala) + 14 Arg-tRNA(Arg) + 9 Asn-tRNA(Asn) + 18 Asp-tRNA(Asp) + 5 Cys-tRNA(Cys) + 7 Gln-tRNA(Gln) + 11 Glu-tRNA(Glu) + 19 Gly-tRNA(Gly) + 9 His-tRNA(His) + 19 Ile-tRNA(Ile) + 27 Leu-tRNA(Leu) + 9 Lys-tRNA(Lys) + 12 Met-tRNA(Met) + 26 Phe-tRNA(Phe) + 14 Pro-tRNA(Pro) + 21 Ser-tRNA(Ser) + 16 Thr-tRNA(Thr) + 6 Tyr-tRNA(Tyr) + 16 Val-tRNA(Val) → 1110 H+ + 1110 phosphate + 555 ADP + 555 GDP + 19 tRNA(Ala) + 14 tRNA(Arg) + 9 tRNA(Asn) + 18 tRNA(Asp) + 5 tRNA(Cys) + 7 tRNA(Gln) + 11 tRNA(Glu) + 19 tRNA(Gly) + 9 tRNA(His) + 19 tRNA(Ile) + 27 tRNA(Leu) + 9 tRNA(Lys) + 12 tRNA(Met) + 26 tRNA(Phe) + 14 tRNA(Pro) + 21 tRNA(Ser) + 16 tRNA(Thr) + 6 tRNA(Tyr) + 16 tRNA(Val) + YER026C_peptide  (cytoplasm)

18324. r_YER037W_peptide_translation
   1290 H2O + 645 ATP + 645 GTP + 11 Ala-tRNA(Ala) + 11 Arg-tRNA(Arg) + 18 Asn-tRNA(Asn) + 26 Asp-tRNA(Asp) + 3 Cys-tRNA(Cys) + 19 Gln-tRNA(Gln) + 25 Glu-tRNA(Glu) + 11 Gly-tRNA(Gly) + 7 His-tRNA(His) + 28 Ile-tRNA(Ile) + 34 Leu-tRNA(Leu) + 29 Lys-tRNA(Lys) + 7 Met-tRNA(Met) + 17 Phe-tRNA(Phe) + 12 Pro-tRNA(Pro) + 22 Ser-tRNA(Ser) + 10 Thr-tRNA(Thr) + 4 Trp-tRNA(Trp) + 15 Tyr-tRNA(Tyr) + 13 Val-tRNA(Val) → 1290 H+ + 1290 phosphate + 645 ADP + 645 GDP + 11 tRNA(Ala) + 11 tRNA(Arg) + 18 tRNA(Asn) + 26 tRNA(Asp) + 3 tRNA(Cys) + 19 tRNA(Gln) + 25 tRNA(Glu) + 11 tRNA(Gly) + 7 tRNA(His) + 28 tRNA(Ile) + 34 tRNA(Leu) + 29 tRNA(Lys) + 7 tRNA(Met) + 17 tRNA(Phe) + 12 tRNA(Pro) + 22 tRNA(Ser) + 10 tRNA(Thr) + 4 tRNA(Trp) + 15 tRNA(Tyr) + 13 tRNA(Val) + YER037W_peptide  (cytoplasm)

18325. r_YER042W_peptide_translation
   742 H2O + 371 ATP + 371 GTP + 10 Ala-tRNA(Ala) + 7 Arg-tRNA(Arg) + 7 Asn-tRNA(Asn) + 14 Asp-tRNA(Asp) + 5 Cys-tRNA(Cys) + 6 Gln-tRNA(Gln) + 12 Glu-tRNA(Glu) + 11 Gly-tRNA(Gly) + 5 His-tRNA(His) + 10 Ile-tRNA(Ile) + 13 Leu-tRNA(Leu) + 18 Lys-tRNA(Lys) + 4 Met-tRNA(Met) + 7 Phe-tRNA(Phe) + 9 Pro-tRNA(Pro) + 13 Ser-tRNA(Ser) + 11 Thr-tRNA(Thr) + 3 Trp-tRNA(Trp) + 12 Tyr-tRNA(Tyr) + 8 Val-tRNA(Val) → 742 H+ + 742 phosphate + 371 ADP + 371 GDP + 10 tRNA(Ala) + 7 tRNA(Arg) + 7 tRNA(Asn) + 14 tRNA(Asp) + 5 tRNA(Cys) + 6 tRNA(Gln) + 12 tRNA(Glu) + 11 tRNA(Gly) + 5 tRNA(His) + 10 tRNA(Ile) + 13 tRNA(Leu) + 18 tRNA(Lys) + 4 tRNA(Met) + 7 tRNA(Phe) + 9 tRNA(Pro) + 13 tRNA(Ser) + 11 tRNA(Thr) + 3 tRNA(Trp) + 12 tRNA(Tyr) + 8 tRNA(Val) + YER042W_peptide  (cytoplasm)

18326. r_YER043C_peptide_translation
   1802 H2O + 901 ATP + 901 GTP + 45 Ala-tRNA(Ala) + 15 Arg-tRNA(Arg) + 18 Asn-tRNA(Asn) + 23 Asp-tRNA(Asp) + 11 Cys-tRNA(Cys) + 14 Gln-tRNA(Gln) + 32 Glu-tRNA(Glu) + 37 Gly-tRNA(Gly) + 16 His-tRNA(His) + 30 Ile-tRNA(Ile) + 41 Leu-tRNA(Leu) + 29 Lys-tRNA(Lys) + 13 Met-tRNA(Met) + 17 Phe-tRNA(Phe) + 13 Pro-tRNA(Pro) + 22 Ser-tRNA(Ser) + 21 Thr-tRNA(Thr) + 4 Trp-tRNA(Trp) + 12 Tyr-tRNA(Tyr) + 37 Val-tRNA(Val) → 1802 H+ + 1802 phosphate + 901 ADP + 901 GDP + 45 tRNA(Ala) + 15 tRNA(Arg) + 18 tRNA(Asn) + 23 tRNA(Asp) + 11 tRNA(Cys) + 14 tRNA(Gln) + 32 tRNA(Glu) + 37 tRNA(Gly) + 16 tRNA(His) + 30 tRNA(Ile) + 41 tRNA(Leu) + 29 tRNA(Lys) + 13 tRNA(Met) + 17 tRNA(Phe) + 13 tRNA(Pro) + 22 tRNA(Ser) + 21 tRNA(Thr) + 4 tRNA(Trp) + 12 tRNA(Tyr) + 37 tRNA(Val) + YER043C_peptide  (cytoplasm)

18327. r_YER052C_peptide_translation
   2114 H2O + 1057 ATP + 1057 GTP + 37 Ala-tRNA(Ala) + 19 Arg-tRNA(Arg) + 26 Asn-tRNA(Asn) + 30 Asp-tRNA(Asp) + 10 Cys-tRNA(Cys) + 18 Gln-tRNA(Gln) + 33 Glu-tRNA(Glu) + 28 Gly-tRNA(Gly) + 12 His-tRNA(His) + 41 Ile-tRNA(Ile) + 49 Leu-tRNA(Leu) + 39 Lys-tRNA(Lys) + 10 Met-tRNA(Met) + 21 Phe-tRNA(Phe) + 23 Pro-tRNA(Pro) + 45 Ser-tRNA(Ser) + 30 Thr-tRNA(Thr) + 2 Trp-tRNA(Trp) + 12 Tyr-tRNA(Tyr) + 43 Val-tRNA(Val) → 2114 H+ + 2114 phosphate + 1057 ADP + 1057 GDP + 37 tRNA(Ala) + 19 tRNA(Arg) + 26 tRNA(Asn) + 30 tRNA(Asp) + 10 tRNA(Cys) + 18 tRNA(Gln) + 33 tRNA(Glu) + 28 tRNA(Gly) + 12 tRNA(His) + 41 tRNA(Ile) + 49 tRNA(Leu) + 39 tRNA(Lys) + 10 tRNA(Met) + 21 tRNA(Phe) + 23 tRNA(Pro) + 45 tRNA(Ser) + 30 tRNA(Thr) + 2 tRNA(Trp) + 12 tRNA(Tyr) + 43 tRNA(Val) + YER052C_peptide  (cytoplasm)

18328. r_YER053C_peptide_translation
   1206 H2O + 603 ATP + 603 GTP + 20 Ala-tRNA(Ala) + 7 Arg-tRNA(Arg) + 10 Asn-tRNA(Asn) + 5 Asp-tRNA(Asp) + 8 Cys-tRNA(Cys) + 13 Gln-tRNA(Gln) + 12 Glu-tRNA(Glu) + 26 Gly-tRNA(Gly) + 3 His-tRNA(His) + 20 Ile-tRNA(Ile) + 23 Leu-tRNA(Leu) + 27 Lys-tRNA(Lys) + 13 Met-tRNA(Met) + 15 Phe-tRNA(Phe) + 13 Pro-tRNA(Pro) + 22 Ser-tRNA(Ser) + 19 Thr-tRNA(Thr) + 6 Trp-tRNA(Trp) + 18 Tyr-tRNA(Tyr) + 21 Val-tRNA(Val) → 1206 H+ + 1206 phosphate + 603 ADP + 603 GDP + 20 tRNA(Ala) + 7 tRNA(Arg) + 10 tRNA(Asn) + 5 tRNA(Asp) + 8 tRNA(Cys) + 13 tRNA(Gln) + 12 tRNA(Glu) + 26 tRNA(Gly) + 3 tRNA(His) + 20 tRNA(Ile) + 23 tRNA(Leu) + 27 tRNA(Lys) + 13 tRNA(Met) + 15 tRNA(Phe) + 13 tRNA(Pro) + 22 tRNA(Ser) + 19 tRNA(Thr) + 6 tRNA(Trp) + 18 tRNA(Tyr) + 21 tRNA(Val) + YER053C_peptide  (cytoplasm)

18329. r_YER055C_peptide_translation
   1194 H2O + 597 ATP + 597 GTP + 22 Ala-tRNA(Ala) + 14 Arg-tRNA(Arg) + 8 Asn-tRNA(Asn) + 20 Asp-tRNA(Asp) + 5 Cys-tRNA(Cys) + 7 Gln-tRNA(Gln) + 18 Glu-tRNA(Glu) + 20 Gly-tRNA(Gly) + 2 His-tRNA(His) + 23 Ile-tRNA(Ile) + 30 Leu-tRNA(Leu) + 22 Lys-tRNA(Lys) + 7 Met-tRNA(Met) + 10 Phe-tRNA(Phe) + 11 Pro-tRNA(Pro) + 24 Ser-tRNA(Ser) + 19 Thr-tRNA(Thr) + Trp-tRNA(Trp) + 5 Tyr-tRNA(Tyr) + 30 Val-tRNA(Val) → 1194 H+ + 1194 phosphate + 597 ADP + 597 GDP + 22 tRNA(Ala) + 14 tRNA(Arg) + 8 tRNA(Asn) + 20 tRNA(Asp) + 5 tRNA(Cys) + 7 tRNA(Gln) + 18 tRNA(Glu) + 20 tRNA(Gly) + 2 tRNA(His) + 23 tRNA(Ile) + 30 tRNA(Leu) + 22 tRNA(Lys) + 7 tRNA(Met) + 10 tRNA(Phe) + 11 tRNA(Pro) + 24 tRNA(Ser) + 19 tRNA(Thr) + tRNA(Trp) + 5 tRNA(Tyr) + 30 tRNA(Val) + YER055C_peptide  (cytoplasm)

18330. r_YER056C_peptide_translation
   2138 H2O + 1069 ATP + 1069 GTP + 58 Ala-tRNA(Ala) + 11 Arg-tRNA(Arg) + 27 Asn-tRNA(Asn) + 15 Asp-tRNA(Asp) + 7 Cys-tRNA(Cys) + 10 Gln-tRNA(Gln) + 24 Glu-tRNA(Glu) + 51 Gly-tRNA(Gly) + 5 His-tRNA(His) + 45 Ile-tRNA(Ile) + 46 Leu-tRNA(Leu) + 18 Lys-tRNA(Lys) + 17 Met-tRNA(Met) + 39 Phe-tRNA(Phe) + 15 Pro-tRNA(Pro) + 41 Ser-tRNA(Ser) + 26 Thr-tRNA(Thr) + 15 Trp-tRNA(Trp) + 25 Tyr-tRNA(Tyr) + 39 Val-tRNA(Val) → 2138 H+ + 2138 phosphate + 1069 ADP + 1069 GDP + 58 tRNA(Ala) + 11 tRNA(Arg) + 27 tRNA(Asn) + 15 tRNA(Asp) + 7 tRNA(Cys) + 10 tRNA(Gln) + 24 tRNA(Glu) + 51 tRNA(Gly) + 5 tRNA(His) + 45 tRNA(Ile) + 46 tRNA(Leu) + 18 tRNA(Lys) + 17 tRNA(Met) + 39 tRNA(Phe) + 15 tRNA(Pro) + 41 tRNA(Ser) + 26 tRNA(Thr) + 15 tRNA(Trp) + 25 tRNA(Tyr) + 39 tRNA(Val) + YER056C_peptide  (cytoplasm)

18331. r_YER060W_peptide_translation
   2118 H2O + 1059 ATP + 1059 GTP + 58 Ala-tRNA(Ala) + 15 Arg-tRNA(Arg) + 24 Asn-tRNA(Asn) + 17 Asp-tRNA(Asp) + 8 Cys-tRNA(Cys) + 9 Gln-tRNA(Gln) + 22 Glu-tRNA(Glu) + 46 Gly-tRNA(Gly) + 7 His-tRNA(His) + 43 Ile-tRNA(Ile) + 47 Leu-tRNA(Leu) + 15 Lys-tRNA(Lys) + 15 Met-tRNA(Met) + 37 Phe-tRNA(Phe) + 19 Pro-tRNA(Pro) + 34 Ser-tRNA(Ser) + 30 Thr-tRNA(Thr) + 14 Trp-tRNA(Trp) + 28 Tyr-tRNA(Tyr) + 41 Val-tRNA(Val) → 2118 H+ + 2118 phosphate + 1059 ADP + 1059 GDP + 58 tRNA(Ala) + 15 tRNA(Arg) + 24 tRNA(Asn) + 17 tRNA(Asp) + 8 tRNA(Cys) + 9 tRNA(Gln) + 22 tRNA(Glu) + 46 tRNA(Gly) + 7 tRNA(His) + 43 tRNA(Ile) + 47 tRNA(Leu) + 15 tRNA(Lys) + 15 tRNA(Met) + 37 tRNA(Phe) + 19 tRNA(Pro) + 34 tRNA(Ser) + 30 tRNA(Thr) + 14 tRNA(Trp) + 28 tRNA(Tyr) + 41 tRNA(Val) + YER060W_peptide  (cytoplasm)

18332. r_YER060W_A_peptide_translation
   2126 H2O + 1063 ATP + 1063 GTP + 62 Ala-tRNA(Ala) + 13 Arg-tRNA(Arg) + 27 Asn-tRNA(Asn) + 18 Asp-tRNA(Asp) + 9 Cys-tRNA(Cys) + 7 Gln-tRNA(Gln) + 21 Glu-tRNA(Glu) + 54 Gly-tRNA(Gly) + 5 His-tRNA(His) + 42 Ile-tRNA(Ile) + 49 Leu-tRNA(Leu) + 16 Lys-tRNA(Lys) + 16 Met-tRNA(Met) + 35 Phe-tRNA(Phe) + 17 Pro-tRNA(Pro) + 37 Ser-tRNA(Ser) + 23 Thr-tRNA(Thr) + 14 Trp-tRNA(Trp) + 25 Tyr-tRNA(Tyr) + 41 Val-tRNA(Val) → 2126 H+ + 2126 phosphate + 1063 ADP + 1063 GDP + 62 tRNA(Ala) + 13 tRNA(Arg) + 27 tRNA(Asn) + 18 tRNA(Asp) + 9 tRNA(Cys) + 7 tRNA(Gln) + 21 tRNA(Glu) + 54 tRNA(Gly) + 5 tRNA(His) + 42 tRNA(Ile) + 49 tRNA(Leu) + 16 tRNA(Lys) + 16 tRNA(Met) + 35 tRNA(Phe) + 17 tRNA(Pro) + 37 tRNA(Ser) + 23 tRNA(Thr) + 14 tRNA(Trp) + 25 tRNA(Tyr) + 41 tRNA(Val) + YER060W_A_peptide  (cytoplasm)

18333. r_YER061C_peptide_translation
   1774 H2O + 887 ATP + 887 GTP + 34 Ala-tRNA(Ala) + 18 Arg-tRNA(Arg) + 35 Asn-tRNA(Asn) + 19 Asp-tRNA(Asp) + 10 Cys-tRNA(Cys) + 8 Gln-tRNA(Gln) + 19 Glu-tRNA(Glu) + 38 Gly-tRNA(Gly) + 11 His-tRNA(His) + 33 Ile-tRNA(Ile) + 49 Leu-tRNA(Leu) + 24 Lys-tRNA(Lys) + 9 Met-tRNA(Met) + 17 Phe-tRNA(Phe) + 18 Pro-tRNA(Pro) + 44 Ser-tRNA(Ser) + 28 Thr-tRNA(Thr) + 2 Trp-tRNA(Trp) + 9 Tyr-tRNA(Tyr) + 18 Val-tRNA(Val) → 1774 H+ + 1774 phosphate + 887 ADP + 887 GDP + 34 tRNA(Ala) + 18 tRNA(Arg) + 35 tRNA(Asn) + 19 tRNA(Asp) + 10 tRNA(Cys) + 8 tRNA(Gln) + 19 tRNA(Glu) + 38 tRNA(Gly) + 11 tRNA(His) + 33 tRNA(Ile) + 49 tRNA(Leu) + 24 tRNA(Lys) + 9 tRNA(Met) + 17 tRNA(Phe) + 18 tRNA(Pro) + 44 tRNA(Ser) + 28 tRNA(Thr) + 2 tRNA(Trp) + 9 tRNA(Tyr) + 18 tRNA(Val) + YER061C_peptide  (cytoplasm)

18334. r_YER062C_peptide_translation
   1006 H2O + 503 ATP + 503 GTP + 27 Ala-tRNA(Ala) + 7 Arg-tRNA(Arg) + 10 Asn-tRNA(Asn) + 19 Asp-tRNA(Asp) + 3 Cys-tRNA(Cys) + 5 Gln-tRNA(Gln) + 17 Glu-tRNA(Glu) + 19 Gly-tRNA(Gly) + 5 His-tRNA(His) + 19 Ile-tRNA(Ile) + 16 Leu-tRNA(Leu) + 25 Lys-tRNA(Lys) + 3 Met-tRNA(Met) + 14 Phe-tRNA(Phe) + 14 Pro-tRNA(Pro) + 8 Ser-tRNA(Ser) + 10 Thr-tRNA(Thr) + 5 Trp-tRNA(Trp) + 9 Tyr-tRNA(Tyr) + 16 Val-tRNA(Val) → 1006 H+ + 1006 phosphate + 503 ADP + 503 GDP + 27 tRNA(Ala) + 7 tRNA(Arg) + 10 tRNA(Asn) + 19 tRNA(Asp) + 3 tRNA(Cys) + 5 tRNA(Gln) + 17 tRNA(Glu) + 19 tRNA(Gly) + 5 tRNA(His) + 19 tRNA(Ile) + 16 tRNA(Leu) + 25 tRNA(Lys) + 3 tRNA(Met) + 14 tRNA(Phe) + 14 tRNA(Pro) + 8 tRNA(Ser) + 10 tRNA(Thr) + 5 tRNA(Trp) + 9 tRNA(Tyr) + 16 tRNA(Val) + YER062C_peptide  (cytoplasm)

18335. r_YER065C_peptide_translation
   2234 H2O + 1117 ATP + 1117 GTP + 57 Ala-tRNA(Ala) + 26 Arg-tRNA(Arg) + 19 Asn-tRNA(Asn) + 38 Asp-tRNA(Asp) + 6 Cys-tRNA(Cys) + 25 Gln-tRNA(Gln) + 38 Glu-tRNA(Glu) + 36 Gly-tRNA(Gly) + 17 His-tRNA(His) + 31 Ile-tRNA(Ile) + 40 Leu-tRNA(Leu) + 40 Lys-tRNA(Lys) + 18 Met-tRNA(Met) + 24 Phe-tRNA(Phe) + 22 Pro-tRNA(Pro) + 34 Ser-tRNA(Ser) + 30 Thr-tRNA(Thr) + 11 Trp-tRNA(Trp) + 15 Tyr-tRNA(Tyr) + 31 Val-tRNA(Val) → 2234 H+ + 2234 phosphate + 1117 ADP + 1117 GDP + 57 tRNA(Ala) + 26 tRNA(Arg) + 19 tRNA(Asn) + 38 tRNA(Asp) + 6 tRNA(Cys) + 25 tRNA(Gln) + 38 tRNA(Glu) + 36 tRNA(Gly) + 17 tRNA(His) + 31 tRNA(Ile) + 40 tRNA(Leu) + 40 tRNA(Lys) + 18 tRNA(Met) + 24 tRNA(Phe) + 22 tRNA(Pro) + 34 tRNA(Ser) + 30 tRNA(Thr) + 11 tRNA(Trp) + 15 tRNA(Tyr) + 31 tRNA(Val) + YER065C_peptide  (cytoplasm)

18336. r_YER069W_peptide_translation
   3458 H2O + 1729 ATP + 1729 GTP + 67 Ala-tRNA(Ala) + 36 Arg-tRNA(Arg) + 48 Asn-tRNA(Asn) + 45 Asp-tRNA(Asp) + 8 Cys-tRNA(Cys) + 28 Gln-tRNA(Gln) + 48 Glu-tRNA(Glu) + 62 Gly-tRNA(Gly) + 15 His-tRNA(His) + 64 Ile-tRNA(Ile) + 79 Leu-tRNA(Leu) + 62 Lys-tRNA(Lys) + 10 Met-tRNA(Met) + 30 Phe-tRNA(Phe) + 34 Pro-tRNA(Pro) + 76 Ser-tRNA(Ser) + 42 Thr-tRNA(Thr) + 8 Trp-tRNA(Trp) + 33 Tyr-tRNA(Tyr) + 69 Val-tRNA(Val) → 3458 H+ + 3458 phosphate + 1729 ADP + 1729 GDP + 67 tRNA(Ala) + 36 tRNA(Arg) + 48 tRNA(Asn) + 45 tRNA(Asp) + 8 tRNA(Cys) + 28 tRNA(Gln) + 48 tRNA(Glu) + 62 tRNA(Gly) + 15 tRNA(His) + 64 tRNA(Ile) + 79 tRNA(Leu) + 62 tRNA(Lys) + 10 tRNA(Met) + 30 tRNA(Phe) + 34 tRNA(Pro) + 76 tRNA(Ser) + 42 tRNA(Thr) + 8 tRNA(Trp) + 33 tRNA(Tyr) + 69 tRNA(Val) + YER069W_peptide  (cytoplasm)

18337. r_YER070W_peptide_translation
   3558 H2O + 1779 ATP + 1779 GTP + 77 Ala-tRNA(Ala) + 42 Arg-tRNA(Arg) + 43 Asn-tRNA(Asn) + 50 Asp-tRNA(Asp) + 14 Cys-tRNA(Cys) + 32 Gln-tRNA(Gln) + 58 Glu-tRNA(Glu) + 50 Gly-tRNA(Gly) + 17 His-tRNA(His) + 59 Ile-tRNA(Ile) + 69 Leu-tRNA(Leu) + 53 Lys-tRNA(Lys) + 28 Met-tRNA(Met) + 31 Phe-tRNA(Phe) + 43 Pro-tRNA(Pro) + 64 Ser-tRNA(Ser) + 58 Thr-tRNA(Thr) + 10 Trp-tRNA(Trp) + 43 Tyr-tRNA(Tyr) + 48 Val-tRNA(Val) → 3558 H+ + 3558 phosphate + 1779 ADP + 1779 GDP + 77 tRNA(Ala) + 42 tRNA(Arg) + 43 tRNA(Asn) + 50 tRNA(Asp) + 14 tRNA(Cys) + 32 tRNA(Gln) + 58 tRNA(Glu) + 50 tRNA(Gly) + 17 tRNA(His) + 59 tRNA(Ile) + 69 tRNA(Leu) + 53 tRNA(Lys) + 28 tRNA(Met) + 31 tRNA(Phe) + 43 tRNA(Pro) + 64 tRNA(Ser) + 58 tRNA(Thr) + 10 tRNA(Trp) + 43 tRNA(Tyr) + 48 tRNA(Val) + YER070W_peptide  (cytoplasm)

18338. r_YER073W_peptide_translation
   2086 H2O + 1043 ATP + 1043 GTP + 50 Ala-tRNA(Ala) + 20 Arg-tRNA(Arg) + 23 Asn-tRNA(Asn) + 28 Asp-tRNA(Asp) + 6 Cys-tRNA(Cys) + 16 Gln-tRNA(Gln) + 30 Glu-tRNA(Glu) + 42 Gly-tRNA(Gly) + 8 His-tRNA(His) + 33 Ile-tRNA(Ile) + 35 Leu-tRNA(Leu) + 41 Lys-tRNA(Lys) + 9 Met-tRNA(Met) + 24 Phe-tRNA(Phe) + 22 Pro-tRNA(Pro) + 32 Ser-tRNA(Ser) + 33 Thr-tRNA(Thr) + 6 Trp-tRNA(Trp) + 15 Tyr-tRNA(Tyr) + 48 Val-tRNA(Val) → 2086 H+ + 2086 phosphate + 1043 ADP + 1043 GDP + 50 tRNA(Ala) + 20 tRNA(Arg) + 23 tRNA(Asn) + 28 tRNA(Asp) + 6 tRNA(Cys) + 16 tRNA(Gln) + 30 tRNA(Glu) + 42 tRNA(Gly) + 8 tRNA(His) + 33 tRNA(Ile) + 35 tRNA(Leu) + 41 tRNA(Lys) + 9 tRNA(Met) + 24 tRNA(Phe) + 22 tRNA(Pro) + 32 tRNA(Ser) + 33 tRNA(Thr) + 6 tRNA(Trp) + 15 tRNA(Tyr) + 48 tRNA(Val) + YER073W_peptide  (cytoplasm)

18339. r_YER081W_peptide_translation
   1882 H2O + 941 ATP + 941 GTP + 36 Ala-tRNA(Ala) + 13 Arg-tRNA(Arg) + 31 Asn-tRNA(Asn) + 20 Asp-tRNA(Asp) + 5 Cys-tRNA(Cys) + 22 Gln-tRNA(Gln) + 29 Glu-tRNA(Glu) + 29 Gly-tRNA(Gly) + 11 His-tRNA(His) + 41 Ile-tRNA(Ile) + 43 Leu-tRNA(Leu) + 23 Lys-tRNA(Lys) + 11 Met-tRNA(Met) + 13 Phe-tRNA(Phe) + 17 Pro-tRNA(Pro) + 44 Ser-tRNA(Ser) + 29 Thr-tRNA(Thr) + 3 Trp-tRNA(Trp) + 14 Tyr-tRNA(Tyr) + 36 Val-tRNA(Val) → 1882 H+ + 1882 phosphate + 941 ADP + 941 GDP + 36 tRNA(Ala) + 13 tRNA(Arg) + 31 tRNA(Asn) + 20 tRNA(Asp) + 5 tRNA(Cys) + 22 tRNA(Gln) + 29 tRNA(Glu) + 29 tRNA(Gly) + 11 tRNA(His) + 41 tRNA(Ile) + 43 tRNA(Leu) + 23 tRNA(Lys) + 11 tRNA(Met) + 13 tRNA(Phe) + 17 tRNA(Pro) + 44 tRNA(Ser) + 29 tRNA(Thr) + 3 tRNA(Trp) + 14 tRNA(Tyr) + 36 tRNA(Val) + YER081W_peptide  (cytoplasm)

18340. r_YER086W_peptide_translation
   2310 H2O + 1155 ATP + 1155 GTP + 41 Ala-tRNA(Ala) + 32 Arg-tRNA(Arg) + 26 Asn-tRNA(Asn) + 27 Asp-tRNA(Asp) + 5 Cys-tRNA(Cys) + 23 Gln-tRNA(Gln) + 34 Glu-tRNA(Glu) + 41 Gly-tRNA(Gly) + 18 His-tRNA(His) + 34 Ile-tRNA(Ile) + 55 Leu-tRNA(Leu) + 34 Lys-tRNA(Lys) + 11 Met-tRNA(Met) + 23 Phe-tRNA(Phe) + 27 Pro-tRNA(Pro) + 40 Ser-tRNA(Ser) + 30 Thr-tRNA(Thr) + Trp-tRNA(Trp) + 20 Tyr-tRNA(Tyr) + 55 Val-tRNA(Val) → 2310 H+ + 2310 phosphate + 1155 ADP + 1155 GDP + 41 tRNA(Ala) + 32 tRNA(Arg) + 26 tRNA(Asn) + 27 tRNA(Asp) + 5 tRNA(Cys) + 23 tRNA(Gln) + 34 tRNA(Glu) + 41 tRNA(Gly) + 18 tRNA(His) + 34 tRNA(Ile) + 55 tRNA(Leu) + 34 tRNA(Lys) + 11 tRNA(Met) + 23 tRNA(Phe) + 27 tRNA(Pro) + 40 tRNA(Ser) + 30 tRNA(Thr) + tRNA(Trp) + 20 tRNA(Tyr) + 55 tRNA(Val) + YER086W_peptide  (cytoplasm)

18341. r_YER087W_peptide_translation
   2310 H2O + 1155 ATP + 1155 GTP + 24 Ala-tRNA(Ala) + 28 Arg-tRNA(Arg) + 35 Asn-tRNA(Asn) + 41 Asp-tRNA(Asp) + 15 Cys-tRNA(Cys) + 22 Gln-tRNA(Gln) + 37 Glu-tRNA(Glu) + 36 Gly-tRNA(Gly) + 13 His-tRNA(His) + 38 Ile-tRNA(Ile) + 56 Leu-tRNA(Leu) + 50 Lys-tRNA(Lys) + 17 Met-tRNA(Met) + 23 Phe-tRNA(Phe) + 20 Pro-tRNA(Pro) + 45 Ser-tRNA(Ser) + 22 Thr-tRNA(Thr) + 10 Trp-tRNA(Trp) + 18 Tyr-tRNA(Tyr) + 27 Val-tRNA(Val) → 2310 H+ + 2310 phosphate + 1155 ADP + 1155 GDP + 24 tRNA(Ala) + 28 tRNA(Arg) + 35 tRNA(Asn) + 41 tRNA(Asp) + 15 tRNA(Cys) + 22 tRNA(Gln) + 37 tRNA(Glu) + 36 tRNA(Gly) + 13 tRNA(His) + 38 tRNA(Ile) + 56 tRNA(Leu) + 50 tRNA(Lys) + 17 tRNA(Met) + 23 tRNA(Phe) + 20 tRNA(Pro) + 45 tRNA(Ser) + 22 tRNA(Thr) + 10 tRNA(Trp) + 18 tRNA(Tyr) + 27 tRNA(Val) + YER087W_peptide  (cytoplasm)

18342. r_YER090W_peptide_translation
   2034 H2O + 1017 ATP + 1017 GTP + 34 Ala-tRNA(Ala) + 25 Arg-tRNA(Arg) + 22 Asn-tRNA(Asn) + 35 Asp-tRNA(Asp) + 6 Cys-tRNA(Cys) + 21 Gln-tRNA(Gln) + 32 Glu-tRNA(Glu) + 29 Gly-tRNA(Gly) + 12 His-tRNA(His) + 40 Ile-tRNA(Ile) + 45 Leu-tRNA(Leu) + 30 Lys-tRNA(Lys) + 12 Met-tRNA(Met) + 15 Phe-tRNA(Phe) + 29 Pro-tRNA(Pro) + 35 Ser-tRNA(Ser) + 31 Thr-tRNA(Thr) + 2 Trp-tRNA(Trp) + 22 Tyr-tRNA(Tyr) + 31 Val-tRNA(Val) → 2034 H+ + 2034 phosphate + 1017 ADP + 1017 GDP + 34 tRNA(Ala) + 25 tRNA(Arg) + 22 tRNA(Asn) + 35 tRNA(Asp) + 6 tRNA(Cys) + 21 tRNA(Gln) + 32 tRNA(Glu) + 29 tRNA(Gly) + 12 tRNA(His) + 40 tRNA(Ile) + 45 tRNA(Leu) + 30 tRNA(Lys) + 12 tRNA(Met) + 15 tRNA(Phe) + 29 tRNA(Pro) + 35 tRNA(Ser) + 31 tRNA(Thr) + 2 tRNA(Trp) + 22 tRNA(Tyr) + 31 tRNA(Val) + YER090W_peptide  (cytoplasm)

18343. r_YER091C_peptide_translation
   3074 H2O + 1537 ATP + 1537 GTP + 65 Ala-tRNA(Ala) + 33 Arg-tRNA(Arg) + 34 Asn-tRNA(Asn) + 48 Asp-tRNA(Asp) + 3 Cys-tRNA(Cys) + 30 Gln-tRNA(Gln) + 53 Glu-tRNA(Glu) + 42 Gly-tRNA(Gly) + 12 His-tRNA(His) + 46 Ile-tRNA(Ile) + 69 Leu-tRNA(Leu) + 61 Lys-tRNA(Lys) + 10 Met-tRNA(Met) + 38 Phe-tRNA(Phe) + 38 Pro-tRNA(Pro) + 48 Ser-tRNA(Ser) + 43 Thr-tRNA(Thr) + 9 Trp-tRNA(Trp) + 25 Tyr-tRNA(Tyr) + 61 Val-tRNA(Val) → 3074 H+ + 3074 phosphate + 1537 ADP + 1537 GDP + 65 tRNA(Ala) + 33 tRNA(Arg) + 34 tRNA(Asn) + 48 tRNA(Asp) + 3 tRNA(Cys) + 30 tRNA(Gln) + 53 tRNA(Glu) + 42 tRNA(Gly) + 12 tRNA(His) + 46 tRNA(Ile) + 69 tRNA(Leu) + 61 tRNA(Lys) + 10 tRNA(Met) + 38 tRNA(Phe) + 38 tRNA(Pro) + 48 tRNA(Ser) + 43 tRNA(Thr) + 9 tRNA(Trp) + 25 tRNA(Tyr) + 61 tRNA(Val) + YER091C_peptide  (cytoplasm)

18344. r_YER099C_peptide_translation
   1278 H2O + 639 ATP + 639 GTP + 27 Ala-tRNA(Ala) + 15 Arg-tRNA(Arg) + 15 Asn-tRNA(Asn) + 23 Asp-tRNA(Asp) + 6 Cys-tRNA(Cys) + 8 Gln-tRNA(Gln) + 15 Glu-tRNA(Glu) + 19 Gly-tRNA(Gly) + 11 His-tRNA(His) + 29 Ile-tRNA(Ile) + 32 Leu-tRNA(Leu) + 17 Lys-tRNA(Lys) + 8 Met-tRNA(Met) + 8 Phe-tRNA(Phe) + 11 Pro-tRNA(Pro) + 23 Ser-tRNA(Ser) + 19 Thr-tRNA(Thr) + 8 Tyr-tRNA(Tyr) + 25 Val-tRNA(Val) → 1278 H+ + 1278 phosphate + 639 ADP + 639 GDP + 27 tRNA(Ala) + 15 tRNA(Arg) + 15 tRNA(Asn) + 23 tRNA(Asp) + 6 tRNA(Cys) + 8 tRNA(Gln) + 15 tRNA(Glu) + 19 tRNA(Gly) + 11 tRNA(His) + 29 tRNA(Ile) + 32 tRNA(Leu) + 17 tRNA(Lys) + 8 tRNA(Met) + 8 tRNA(Phe) + 11 tRNA(Pro) + 23 tRNA(Ser) + 19 tRNA(Thr) + 8 tRNA(Tyr) + 25 tRNA(Val) + YER099C_peptide  (cytoplasm)

18345. r_YER119C_peptide_translation
   1798 H2O + 899 ATP + 899 GTP + 41 Ala-tRNA(Ala) + 16 Arg-tRNA(Arg) + 15 Asn-tRNA(Asn) + 8 Asp-tRNA(Asp) + 10 Cys-tRNA(Cys) + 12 Gln-tRNA(Gln) + 13 Glu-tRNA(Glu) + 25 Gly-tRNA(Gly) + 10 His-tRNA(His) + 52 Ile-tRNA(Ile) + 61 Leu-tRNA(Leu) + 14 Lys-tRNA(Lys) + 15 Met-tRNA(Met) + 21 Phe-tRNA(Phe) + 21 Pro-tRNA(Pro) + 40 Ser-tRNA(Ser) + 22 Thr-tRNA(Thr) + 3 Trp-tRNA(Trp) + 15 Tyr-tRNA(Tyr) + 35 Val-tRNA(Val) → 1798 H+ + 1798 phosphate + 899 ADP + 899 GDP + 41 tRNA(Ala) + 16 tRNA(Arg) + 15 tRNA(Asn) + 8 tRNA(Asp) + 10 tRNA(Cys) + 12 tRNA(Gln) + 13 tRNA(Glu) + 25 tRNA(Gly) + 10 tRNA(His) + 52 tRNA(Ile) + 61 tRNA(Leu) + 14 tRNA(Lys) + 15 tRNA(Met) + 21 tRNA(Phe) + 21 tRNA(Pro) + 40 tRNA(Ser) + 22 tRNA(Thr) + 3 tRNA(Trp) + 15 tRNA(Tyr) + 35 tRNA(Val) + YER119C_peptide  (cytoplasm)

18346. r_YER141W_peptide_translation
   1950 H2O + 975 ATP + 975 GTP + 36 Ala-tRNA(Ala) + 27 Arg-tRNA(Arg) + 16 Asn-tRNA(Asn) + 9 Asp-tRNA(Asp) + 3 Cys-tRNA(Cys) + 15 Gln-tRNA(Gln) + 22 Glu-tRNA(Glu) + 31 Gly-tRNA(Gly) + 10 His-tRNA(His) + 30 Ile-tRNA(Ile) + 61 Leu-tRNA(Leu) + 35 Lys-tRNA(Lys) + 17 Met-tRNA(Met) + 23 Phe-tRNA(Phe) + 22 Pro-tRNA(Pro) + 42 Ser-tRNA(Ser) + 30 Thr-tRNA(Thr) + 15 Trp-tRNA(Trp) + 10 Tyr-tRNA(Tyr) + 33 Val-tRNA(Val) → 1950 H+ + 1950 phosphate + 975 ADP + 975 GDP + 36 tRNA(Ala) + 27 tRNA(Arg) + 16 tRNA(Asn) + 9 tRNA(Asp) + 3 tRNA(Cys) + 15 tRNA(Gln) + 22 tRNA(Glu) + 31 tRNA(Gly) + 10 tRNA(His) + 30 tRNA(Ile) + 61 tRNA(Leu) + 35 tRNA(Lys) + 17 tRNA(Met) + 23 tRNA(Phe) + 22 tRNA(Pro) + 42 tRNA(Ser) + 30 tRNA(Thr) + 15 tRNA(Trp) + 10 tRNA(Tyr) + 33 tRNA(Val) + YER141W_peptide  (cytoplasm)